A KEGG organism pathway
Organism: Humulus lupulus (common hop) (Eukaryotes > Plants > Eudicots > Hemp family)
Projected from a reference pathway through KEGG orthologs, so not all of it need apply to this organism.
Only part of this genome's gene assignments is listed here. (part 2 of 7)

Reaction sequence 10 (genes listed for only part of it)
2) 4-Methyl-2-oxopentanoate + Enzyme N6-(lipoyl)lysine => [Dihydrolipoyllysine-residue (2-methylpropanoyl)transferase] S-(3-methylbutanoyl)dihydrolipoyllysine. 4-Methyl-2-oxopentanoate + Thiamin diphosphate <=> 3-Methyl-1-hydroxybutyl-ThPP + CO2 (R07601, EC 1.2.4.4). Catalysed by 2-oxoisovalerate dehydrogenase E1 component subunit alpha: 133802009, 133802021, 133802089; 2-oxoisovalerate dehydrogenase E1 component subunit beta: 133781410. Then: 3-Methyl-1-hydroxybutyl-ThPP + Enzyme N6-(lipoyl)lysine <=> [Dihydrolipoyllysine-residue (2-methylpropanoyl)transferase] S-(3-methylbutanoyl)dihydrolipoyllysine + Thiamin diphosphate (R07602, EC 1.2.4.4). Catalysed by 2-oxoisovalerate dehydrogenase E1 component subunit alpha: 133802009, 133802021, 133802089; 2-oxoisovalerate dehydrogenase E1 component subunit beta: 133781410.
3) [Dihydrolipoyllysine-residue (2-methylpropanoyl)transferase] S-(3-methylbutanoyl)dihydrolipoyllysine <=> 3-Methylbutanoyl-CoA + Enzyme N6-(dihydrolipoyl)lysine. 3-Methylbutanoyl-CoA + Enzyme N6-(dihydrolipoyl)lysine <=> CoA + [Dihydrolipoyllysine-residue (2-methylpropanoyl)transferase] S-(3-methylbutanoyl)dihydrolipoyllysine (R04097, EC 2.3.1.168). Catalysed by 2-oxoisovalerate dehydrogenase E2 component (dihydrolipoyl transacylase): 133819473.
4) Enzyme N6-(dihydrolipoyl)lysine <=> Enzyme N6-(lipoyl)lysine. Reaction R07618.
5) From the product of step 3: 3-Methylbutanoyl-CoA <=> 3-Methylcrotonyl-CoA. 3-Methylbutanoyl-CoA + FAD <=> 3-Methylcrotonyl-CoA + FADH2 (R04095, EC 1.3.8.7). Catalysed by acyl-CoA dehydrogenase: 133819507.
6) 3-Methylcrotonyl-CoA <=> 3-Methylglutaconyl-CoA. ATP + 3-Methylcrotonyl-CoA + HCO3- <=> ADP + Orthophosphate + 3-Methylglutaconyl-CoA (R04138, EC 6.4.1.4). Catalysed by 3-methylcrotonyl-CoA carboxylase alpha subunit: 133791618; 3-methylcrotonyl-CoA carboxylase beta subunit: 133797332.
7) 3-Methylglutaconyl-CoA <=> (S)-3-Hydroxy-3-methylglutaryl-CoA. Reaction R02085.
8) (S)-3-Hydroxy-3-methylglutaryl-CoA <=> Acetoacetate. Reaction R01360.

Reaction sequence 11 (genes listed for only part of it)
1) Glycine + NAD+ <=> ADP-5-ethyl-4-methylthiazole-2-carboxylate. NAD+ + Glycine + [Protein]-L-cysteine <=> ADP-5-ethyl-4-methylthiazole-2-carboxylate + Nicotinamide + [Protein]-dehydroalanine + 3 H2O (R10685, EC 2.4.2.60). Catalysed by cysteine-dependent adenosine diphosphate thiazole synthase: 133782493.
2) ADP-5-ethyl-4-methylthiazole-2-carboxylate <=> 2-(2-Carboxy-4-methylthiazol-5-yl)ethyl phosphate. Reaction R10711.
3) New starting compound: Aminoimidazole ribotide <=> 4-Amino-2-methyl-5-(phosphooxymethyl)pyrimidine. Aminoimidazole ribotide + S-Adenosyl-L-methionine <=> 4-Amino-2-methyl-5-(phosphooxymethyl)pyrimidine + 5'-Deoxyadenosine + L-Methionine + Formate + CO (R03472, EC 4.1.99.17). Catalysed by phosphomethylpyrimidine synthase: 133791226.
4) 4-Amino-2-methyl-5-(phosphooxymethyl)pyrimidine <=> 4-Amino-5-hydroxymethyl-2-methylpyrimidine diphosphate. ATP + 4-Amino-2-methyl-5-(phosphooxymethyl)pyrimidine <=> ADP + 4-Amino-5-hydroxymethyl-2-methylpyrimidine diphosphate (R04509, EC 2.7.4.7). Catalysed by hydroxymethylpyrimidine kinase / phosphomethylpyrimidine kinase / thiamine-phosphate diphosphorylase: 133782134.
5) 4-Amino-5-hydroxymethyl-2-methylpyrimidine diphosphate + 2-(2-Carboxy-4-methylthiazol-5-yl)ethyl phosphate <=> Thiamin monophosphate. 4-Amino-5-hydroxymethyl-2-methylpyrimidine diphosphate + 2-(2-Carboxy-4-methylthiazol-5-yl)ethyl phosphate <=> Thiamin monophosphate + Diphosphate + CO2 (R10712, EC 2.5.1.3). Catalysed by hydroxymethylpyrimidine kinase / phosphomethylpyrimidine kinase / thiamine-phosphate diphosphorylase: 133782134.
6) Thiamin monophosphate <=> Thiamine. Thiamin monophosphate + H2O <=> Thiamine + Orthophosphate (R02135, EC 3.1.3.100). Catalysed by ribosome biogenesis GTPase / thiamine phosphate phosphatase: 133822366; thiamine phosphate phosphatase / amino-HMP aminohydrolase: 133790653.
7) Thiamine <=> Thiamin diphosphate. ATP + Thiamine <=> AMP + Thiamin diphosphate (R00619, EC 2.7.6.2). Catalysed by thiamine pyrophosphokinase: 133794987.

Reaction sequence 12 (genes listed for only part of it)
1) Phosphoenolpyruvate + D-Erythrose 4-phosphate <=> 2-Dehydro-3-deoxy-D-arabino-heptonate 7-phosphate. Reaction R01826.
2) 2-Dehydro-3-deoxy-D-arabino-heptonate 7-phosphate <=> 3-Dehydroquinate. 2-Dehydro-3-deoxy-D-arabino-heptonate 7-phosphate <=> 3-Dehydroquinate + Orthophosphate (R03083, EC 4.2.3.4). Catalysed by 3-dehydroquinate synthase: 133812864.
3) 3-Dehydroquinate <=> 3-Dehydroshikimate. 3-Dehydroquinate <=> 3-Dehydroshikimate + H2O (R03084, EC 4.2.1.10). Catalysed by 3-dehydroquinate dehydratase / shikimate dehydrogenase: 133786120.
4) 3-Dehydroshikimate <=> Shikimate. Shikimate + NADP+ <=> 3-Dehydroshikimate + NADPH + H+ (R02413, EC 1.1.1.25). Catalysed by 3-dehydroquinate dehydratase / shikimate dehydrogenase: 133786120.
5) Shikimate <=> Shikimate 3-phosphate. Reaction R02412.
6) Shikimate 3-phosphate <=> 5-O-(1-Carboxyvinyl)-3-phosphoshikimate. Phosphoenolpyruvate + Shikimate 3-phosphate <=> Orthophosphate + 5-O-(1-Carboxyvinyl)-3-phosphoshikimate (R03460, EC 2.5.1.19). Catalysed by 3-phosphoshikimate 1-carboxyvinyltransferase: 133797656.
7) 5-O-(1-Carboxyvinyl)-3-phosphoshikimate <=> Chorismate. 5-O-(1-Carboxyvinyl)-3-phosphoshikimate <=> Chorismate + Orthophosphate (R01714, EC 4.2.3.5). Catalysed by chorismate synthase: 133798568.

Reaction sequence 13
1) L-Glutamate <=> N-Acetyl-L-glutamate. Acetyl-CoA + L-Glutamate <=> CoA + N-Acetyl-L-glutamate (R00259, EC 2.3.1.1). Catalysed by amino-acid N-acetyltransferase: 133807492.
2) N-Acetyl-L-glutamate <=> N-Acetyl-L-glutamate 5-phosphate. ATP + N-Acetyl-L-glutamate <=> ADP + N-Acetyl-L-glutamate 5-phosphate (R02649, EC 2.7.2.8). Catalysed by acetylglutamate kinase: 133802607.
3) N-Acetyl-L-glutamate 5-phosphate <=> N-Acetyl-L-glutamate 5-semialdehyde. N-Acetyl-L-glutamate 5-semialdehyde + Orthophosphate + NADP+ <=> N-Acetyl-L-glutamate 5-phosphate + NADPH + H+ (R03443, EC 1.2.1.38). Catalysed by N-acetyl-gamma-glutamyl-phosphate reductase: 133798062.
4) N-Acetyl-L-glutamate 5-semialdehyde <=> N-Acetylornithine. N-Acetylornithine + 2-Oxoglutarate <=> N-Acetyl-L-glutamate 5-semialdehyde + L-Glutamate (R02283, EC 2.6.1.11). Catalysed by acetylornithine aminotransferase: 133829955.
5) N-Acetylornithine <=> L-Ornithine. N-Acetylornithine + H2O <=> Acetate + L-Ornithine (R00669, EC 3.5.1.14, 3.5.1.16). Catalysed by acetylornithine deacetylase: 133777909; aminoacylase: 133786993.

Reaction sequence 14
1) Pimeloyl-[acyl-carrier protein] <=> 8-Amino-7-oxononanoate. Pimeloyl-[acyl-carrier protein] + L-Alanine <=> 8-Amino-7-oxononanoate + Acyl-carrier protein + CO2 (R10124, EC 2.3.1.47). Catalysed by 8-amino-7-oxononanoate synthase: 133798047.
2) New starting compound: Pimeloyl-CoA <=> 8-Amino-7-oxononanoate. Pimeloyl-CoA + L-Alanine <=> 8-Amino-7-oxononanoate + CoA + CO2 (R03210, EC 2.3.1.47). Catalysed by 8-amino-7-oxononanoate synthase: 133798047.
3) 8-Amino-7-oxononanoate <=> 7,8-Diaminononanoate. S-Adenosyl-L-methionine + 8-Amino-7-oxononanoate <=> S-Adenosyl-4-methylthio-2-oxobutanoate + 7,8-Diaminononanoate (R03231, EC 2.6.1.62). Catalysed by bifunctional dethiobiotin synthetase / spermidine---8-amino-7-oxononanoate transaminase: 133783104.
4) 7,8-Diaminononanoate <=> Dethiobiotin. ATP + 7,8-Diaminononanoate + CO2 <=> ADP + Orthophosphate + Dethiobiotin (R03182, EC 6.3.3.3). Catalysed by bifunctional dethiobiotin synthetase / spermidine---8-amino-7-oxononanoate transaminase: 133783104.
5) Dethiobiotin <=> Biotin. Dethiobiotin + Sulfur donor + 2 S-Adenosyl-L-methionine + 2 e- + 2 H+ <=> Biotin + 2 L-Methionine + 2 5'-Deoxyadenosine (R01078, EC 2.8.1.6). Catalysed by biotin synthase: 133818716.

Reaction sequence 15
1) (Glc)3 (GlcNAc)2 (Man)9 (Asn)1 <=> (Glc)2 (GlcNAc)2 (Man)9 (Asn)1. H2O + G00009 <=> beta-D-Glucose + G00171 (R05979, EC 3.2.1.106). Catalysed by mannosyl-oligosaccharide glucosidase: 133822362.
2) (Glc)2 (GlcNAc)2 (Man)9 (Asn)1 <=> (Glc)1 (GlcNAc)2 (Man)9 (Asn)1. H2O + G00171 <=> D-Glucose + G00010 (R05980, EC 3.2.1.207). Catalysed by mannosyl-oligosaccharide alpha-1,3-glucosidase: 133800234.
3) (Glc)1 (GlcNAc)2 (Man)9 (Asn)1 <=> (GlcNAc)2 (Man)9 (Asn)1. H2O + G00010 <=> D-Glucose + G00011 (R05981, EC 3.2.1.207). Catalysed by mannosyl-oligosaccharide alpha-1,3-glucosidase: 133800234.
4) (GlcNAc)2 (Man)9 (Asn)1 <=> (GlcNAc)2 (Man)8 (Asn)1. H2O + G00011 <=> D-Mannose + G10694 (R06722, EC 3.2.1.209). Catalysed by endoplasmic reticulum Man9GlcNAc2 1,2-alpha-mannosidase: 133801136.
5) (GlcNAc)2 (Man)8 (Asn)1 <=> (GlcNAc)2 (Man)5 (Asn)1. G10694 + 3 H2O <=> G00012 + 3 D-Mannose (R12479, EC 3.2.1.113). Catalysed by mannosyl-oligosaccharide alpha-1,2-mannosidase: 133821813.

Reaction sequence 16
1) GTP <=> (8S)-3',8-Cyclo-7,8-dihydroguanosine 5'-triphosphate. GTP + S-Adenosyl-L-methionine + Reduced acceptor <=> (8S)-3',8-Cyclo-7,8-dihydroguanosine 5'-triphosphate + 5'-Deoxyadenosine + L-Methionine + Acceptor (R09394, EC 4.1.99.22). Catalysed by GTP 3',8-cyclase: 133831688.
2) (8S)-3',8-Cyclo-7,8-dihydroguanosine 5'-triphosphate <=> Precursor Z. (8S)-3',8-Cyclo-7,8-dihydroguanosine 5'-triphosphate + H2O <=> Precursor Z + Diphosphate (R11372, EC 4.6.1.17). Catalysed by cyclic pyranopterin monophosphate synthase: 133797491.
3) Precursor Z <=> Molybdopterin. Precursor Z + 2 Thiocarboxy-[sulfur-carrier protein] <=> Molybdopterin + 2 Sulfur-carrier protein (R09395, EC 2.8.1.12). Catalysed by molybdopterin synthase catalytic subunit: 133788759.
4) Molybdopterin <=> Adenylated molybdopterin. ATP + Molybdopterin <=> Diphosphate + Adenylated molybdopterin (R09726, EC 2.7.7.75). Catalysed by gephyrin: 133788780.
5) Adenylated molybdopterin <=> Molybdoenzyme molybdenum cofactor. Adenylated molybdopterin + Molybdate <=> Molybdoenzyme molybdenum cofactor + AMP + H2O (R09735, EC 2.10.1.1). Catalysed by gephyrin: 133788780.

Reaction sequence 17 (genes listed for only part of it)
1) D-Glyceraldehyde 3-phosphate + Pyruvate <=> 1-Deoxy-D-xylulose 5-phosphate. Reaction R05636.
2) 1-Deoxy-D-xylulose 5-phosphate <=> 2-C-Methyl-D-erythritol 4-phosphate. 2-C-Methyl-D-erythritol 4-phosphate + NADP+ <=> 1-Deoxy-D-xylulose 5-phosphate + NADPH + H+ (R05688, EC 1.1.1.267). Catalysed by 1-deoxy-D-xylulose-5-phosphate reductoisomerase: 133830323.
3) 2-C-Methyl-D-erythritol 4-phosphate <=> 4-(Cytidine 5'-diphospho)-2-C-methyl-D-erythritol. Reaction R05633.
4) 4-(Cytidine 5'-diphospho)-2-C-methyl-D-erythritol <=> 2-Phospho-4-(cytidine 5'-diphospho)-2-C-methyl-D-erythritol. 4-(Cytidine 5'-diphospho)-2-C-methyl-D-erythritol + ATP <=> 2-Phospho-4-(cytidine 5'-diphospho)-2-C-methyl-D-erythritol + ADP (R05634, EC 2.7.1.148). Catalysed by 4-diphosphocytidyl-2-C-methyl-D-erythritol kinase: 133788805.
5) 2-Phospho-4-(cytidine 5'-diphospho)-2-C-methyl-D-erythritol <=> 2-C-Methyl-D-erythritol 2,4-cyclodiphosphate. Reaction R05637.
6) 2-C-Methyl-D-erythritol 2,4-cyclodiphosphate <=> 1-Hydroxy-2-methyl-2-butenyl 4-diphosphate. 2-C-Methyl-D-erythritol 2,4-cyclodiphosphate + 2 Reduced ferredoxin <=> 1-Hydroxy-2-methyl-2-butenyl 4-diphosphate + H2O + 2 Oxidized ferredoxin (R08689, EC 1.17.7.1). Catalysed by (E)-4-hydroxy-3-methylbut-2-enyl-diphosphate synthase: 133788565. Alternatively: 1-Hydroxy-2-methyl-2-butenyl 4-diphosphate + H2O + Oxidized flavodoxin <=> 2-C-Methyl-D-erythritol 2,4-cyclodiphosphate + Reduced flavodoxin (R10859, EC 1.17.7.3). Catalysed by (E)-4-hydroxy-3-methylbut-2-enyl-diphosphate synthase: 133788565.
7) 1-Hydroxy-2-methyl-2-butenyl 4-diphosphate <=> Isopentenyl diphosphate. Reaction R05884.
8) Isopentenyl diphosphate <=> Dimethylallyl diphosphate. Reaction R01123.

Reaction sequence 18 (genes listed for only part of it)
1) Phosphoenolpyruvate <=> Oxaloacetate. Orthophosphate + Oxaloacetate <=> H2O + Phosphoenolpyruvate + CO2 (R00345, EC 4.1.1.31). Catalysed by phosphoenolpyruvate carboxylase: 133817380.
2) Oxaloacetate <=> L-Aspartate. L-Aspartate + 2-Oxoglutarate <=> Oxaloacetate + L-Glutamate (R00355, EC 2.6.1.1). Catalysed by aspartate aminotransferase, chloroplastic: 133807118.
3) L-Aspartate <=> Oxaloacetate. Reaction R00355 (133807118), as in step 2 of reaction sequence 18.
4) Oxaloacetate <=> (S)-Malate. Reaction R00342.
5) (S)-Malate <=> Pyruvate. Reaction R00214.
6) Pyruvate <=> L-Alanine. L-Alanine + 2-Oxoglutarate <=> Pyruvate + L-Glutamate (R00258, EC 2.6.1.2). Catalysed by alanine transaminase: 133794631.
7) L-Alanine <=> Pyruvate. Reaction R00258 (133794631), as in step 6 of reaction sequence 18.
8) Pyruvate <=> Phosphoenolpyruvate. ATP + Pyruvate + Orthophosphate <=> AMP + Phosphoenolpyruvate + Diphosphate (R00206, EC 2.7.9.1). Catalysed by pyruvate, orthophosphate dikinase: 133819317.

Reaction sequence 19
1) 5-(2-Hydroxyethyl)-4-methylthiazole <=> 4-Methyl-5-(2-phosphooxyethyl)thiazole. ATP + 5-(2-Hydroxyethyl)-4-methylthiazole <=> ADP + 4-Methyl-5-(2-phosphooxyethyl)thiazole (R04448, EC 2.7.1.50). Catalysed by hydroxyethylthiazole kinase: 133819733.
2) New starting compound: 4-Amino-5-hydroxymethyl-2-methylpyrimidine <=> 4-Amino-2-methyl-5-(phosphooxymethyl)pyrimidine. ATP + 4-Amino-5-hydroxymethyl-2-methylpyrimidine <=> ADP + 4-Amino-2-methyl-5-(phosphooxymethyl)pyrimidine (R03471, EC 2.7.1.49). Catalysed by hydroxymethylpyrimidine kinase / phosphomethylpyrimidine kinase / thiamine-phosphate diphosphorylase: 133782134.
3) 4-Amino-2-methyl-5-(phosphooxymethyl)pyrimidine <=> 4-Amino-5-hydroxymethyl-2-methylpyrimidine diphosphate. Reaction R04509 (133782134), as in step 4 of reaction sequence 11.
4) 4-Amino-5-hydroxymethyl-2-methylpyrimidine diphosphate + 4-Methyl-5-(2-phosphooxyethyl)thiazole <=> Thiamin monophosphate. 4-Amino-5-hydroxymethyl-2-methylpyrimidine diphosphate + 4-Methyl-5-(2-phosphooxyethyl)thiazole <=> Diphosphate + Thiamin monophosphate (R03223, EC 2.5.1.3). Catalysed by hydroxymethylpyrimidine kinase / phosphomethylpyrimidine kinase / thiamine-phosphate diphosphorylase: 133782134.

Reaction sequence 20
1) Lycopene <=> delta-Carotene (R06963, EC 5.5.1.18). Catalysed by lycopene epsilon-cyclase: 133797247.
2) delta-Carotene <=> alpha-Carotene (R06962, EC 5.5.1.19). Catalysed by lycopene beta-cyclase: 133831596.
3) alpha-Carotene <=> Zeinoxanthin. alpha-Carotene + 2 Reduced ferredoxin + H+ + Oxygen <=> Zeinoxanthin + 2 Oxidized ferredoxin + H2O (R07530, EC 1.14.-.-). Catalysed by beta-ring hydroxylase: 133790576.
4) Zeinoxanthin <=> Lutein. Zeinoxanthin + [Reduced NADPH---hemoprotein reductase] + Oxygen <=> Lutein + [Oxidized NADPH---hemoprotein reductase] + H2O (R07531, EC 1.14.14.158). Catalysed by carotenoid epsilon hydroxylase: 133831221.

Reaction sequence 21
1) Lycopene <=> gamma-Carotene (R05341, EC 5.5.1.19). Catalysed by lycopene beta-cyclase: 133831596.
2) gamma-Carotene <=> beta-Carotene (R03824, EC 5.5.1.19). Catalysed by lycopene beta-cyclase: 133831596.
3) beta-Carotene => beta-Cryptoxanthin. beta-Carotene + 2 Reduced ferredoxin + H+ + Oxygen <=> beta-Cryptoxanthin + 2 Oxidized ferredoxin + H2O (R07558, EC 1.14.-.-). Catalysed by beta-ring hydroxylase: 133790576.
4) beta-Cryptoxanthin => Zeaxanthin. beta-Cryptoxanthin + 2 Reduced ferredoxin + H+ + Oxygen <=> Zeaxanthin + 2 Oxidized ferredoxin + H2O (R07559, EC 1.14.-.-). Catalysed by beta-ring hydroxylase: 133790576.

Reaction sequence 22 (genes listed for only part of it)
1) Chorismate <=> Anthranilate. Chorismate + Ammonia <=> Anthranilate + Pyruvate + H2O (R00985, EC 4.1.3.27). Catalysed by anthranilate synthase component I: 133798291; anthranilate synthase component II: 133824377. Alternatively: Chorismate + L-Glutamine <=> Anthranilate + Pyruvate + L-Glutamate (R00986, EC 4.1.3.27). Catalysed by anthranilate synthase component I: 133798291; anthranilate synthase component II: 133824377.
2) Anthranilate <=> N-(5-Phospho-D-ribosyl)anthranilate. Reaction R01073.
3) N-(5-Phospho-D-ribosyl)anthranilate <=> 1-(2-Carboxyphenylamino)-1-deoxy-D-ribulose 5-phosphate. Reaction R03509.
4) 1-(2-Carboxyphenylamino)-1-deoxy-D-ribulose 5-phosphate <=> Indoleglycerol phosphate. Reaction R03508.
5) Indoleglycerol phosphate <=> L-Tryptophan. L-Serine + Indoleglycerol phosphate <=> L-Tryptophan + D-Glyceraldehyde 3-phosphate + H2O (R02722, EC 4.2.1.20). Catalysed by tryptophan synthase alpha chain: 133785706; tryptophan synthase beta chain: 133817798.

Reaction sequence 23
1) Dimethylallyl diphosphate + Isopentenyl diphosphate <=> Geranyl diphosphate. Dimethylallyl diphosphate + Isopentenyl diphosphate <=> Diphosphate + Geranyl diphosphate (R01658, EC 2.5.1.1). Catalysed by geranylgeranyl diphosphate synthase, type II: 133812578; geranyl diphosphate synthase: 133800523.
2) Geranyl diphosphate + Isopentenyl diphosphate <=> trans,trans-Farnesyl diphosphate. Geranyl diphosphate + Isopentenyl diphosphate <=> Diphosphate + trans,trans-Farnesyl diphosphate (R02003, EC 2.5.1.10). Catalysed by geranylgeranyl diphosphate synthase, type II: 133812578.
3) trans,trans-Farnesyl diphosphate + Isopentenyl diphosphate <=> Geranylgeranyl diphosphate. trans,trans-Farnesyl diphosphate + Isopentenyl diphosphate <=> Diphosphate + Geranylgeranyl diphosphate (R02061, EC 2.5.1.29). Catalysed by geranylgeranyl diphosphate synthase, type II: 133812578.

Reaction sequence 24 (genes listed for only part of it)
1) IMP <=> N6-(1,2-Dicarboxyethyl)-AMP. GTP + IMP + L-Aspartate <=> GDP + Orthophosphate + N6-(1,2-Dicarboxyethyl)-AMP (R01135, EC 6.3.4.4). Catalysed by adenylosuccinate synthase: 133800963.
2) N6-(1,2-Dicarboxyethyl)-AMP <=> AMP. N6-(1,2-Dicarboxyethyl)-AMP <=> Fumarate + AMP (R01083, EC 4.3.2.2). Catalysed by adenylosuccinate lyase: 133831719.
3) AMP <=> ADP. ATP + AMP <=> 2 ADP (R00127, EC 2.7.4.3). Catalysed by adenylate kinase: 133789065.
4) ADP <=> ATP. Reaction R00331.

Reaction sequence 25 (genes listed for only part of it)
1) Acetyl-CoA + Oxaloacetate <=> Citrate. Citrate + CoA <=> Acetyl-CoA + H2O + Oxaloacetate (R00351, EC 2.3.3.1). Catalysed by citrate synthase: 133817322.
2) Citrate <=> cis-Aconitate. Reaction R01325.
3) cis-Aconitate <=> Isocitrate. Reaction R01900.
4) Isocitrate <=> Glyoxylate. Isocitrate <=> Succinate + Glyoxylate (R00479, EC 4.1.3.1). Catalysed by isocitrate/methylisocitrate lyase: 133817597.
5) Acetyl-CoA + Glyoxylate <=> (S)-Malate. (S)-Malate + CoA <=> Acetyl-CoA + H2O + Glyoxylate (R00472, EC 2.3.3.9). Catalysed by malate synthase: 133781422.
6) (S)-Malate <=> Oxaloacetate. Reaction R00342.

Reaction sequence 26 (genes listed for only part of it)
1) D-Fructose 6-phosphate + D-Glyceraldehyde 3-phosphate <=> D-Erythrose 4-phosphate + D-Xylulose 5-phosphate (R01067, EC 2.2.1.1). Catalysed by transketolase: 133797655.
2) D-Erythrose 4-phosphate + D-Fructose 6-phosphate <=> Sedoheptulose 7-phosphate + D-Glyceraldehyde 3-phosphate. Reaction R08575.
3) Sedoheptulose 7-phosphate + D-Glyceraldehyde 3-phosphate <=> D-Ribose 5-phosphate + D-Xylulose 5-phosphate (R01641, EC 2.2.1.1). Catalysed by transketolase: 133797655.
4) D-Xylulose 5-phosphate <=> D-Ribulose 5-phosphate. Reaction R01529.
5) D-Ribulose 5-phosphate <=> D-Ribose 5-phosphate. D-Ribose 5-phosphate <=> D-Ribulose 5-phosphate (R01056, EC 5.3.1.6). Catalysed by ribose 5-phosphate isomerase A: 133822661.

Reaction sequence 27 (genes listed for only part of it)
1) Pantothenate <=> D-4'-Phosphopantothenate. ATP + Pantothenate <=> ADP + D-4'-Phosphopantothenate (R03018, EC 2.7.1.33). Catalysed by type II pantothenate kinase: 133822110.
2) D-4'-Phosphopantothenate <=> (R)-4'-Phosphopantothenoyl-L-cysteine. Reaction R04230 or R04231.
3) (R)-4'-Phosphopantothenoyl-L-cysteine <=> Pantetheine 4'-phosphate. (R)-4'-Phosphopantothenoyl-L-cysteine <=> Pantetheine 4'-phosphate + CO2 (R03269, EC 4.1.1.36). Catalysed by phosphopantothenoylcysteine decarboxylase: 133830149.
4) Pantetheine 4'-phosphate <=> Dephospho-CoA. ATP + Pantetheine 4'-phosphate <=> Diphosphate + Dephospho-CoA (R03035, EC 2.7.7.3). Catalysed by pantetheine-phosphate adenylyltransferase: 133812651.
5) Dephospho-CoA <=> CoA. Reaction R00130.

Reaction sequence 28
1) Choline <=> Betaine aldehyde. Choline + Oxygen + 2 Reduced ferredoxin + 2 H+ <=> Betaine aldehyde + 2 H2O + 2 Oxidized ferredoxin (R07409, EC 1.14.15.7). Catalysed by choline monooxygenase: 133830902.
2) Betaine aldehyde <=> Betaine. Betaine aldehyde + NAD+ + H2O <=> Betaine + NADH + 2 H+ (R02565, EC 1.2.1.8). Catalysed by betaine-aldehyde dehydrogenase: 133830439; aldehyde dehydrogenase family 7 member A1: 133797293. Alternatively: Betaine aldehyde + NADP+ + H2O <=> Betaine + NADPH + 2 H+ (R02566, EC 1.2.1.8). Catalysed by betaine-aldehyde dehydrogenase: 133830439; aldehyde dehydrogenase family 7 member A1: 133797293.

Reaction sequence 29 (genes listed for only part of it)
1) L-Threonine <=> 2-Oxobutanoate. L-Threonine <=> 2-Oxobutanoate + Ammonia (R00996, EC 4.3.1.19). Catalysed by threonine dehydratase: 133831235.
2) 2-Oxobutanoate <=> (S)-2-Aceto-2-hydroxybutanoate. Reaction R08648.
3) (S)-2-Aceto-2-hydroxybutanoate => (R)-3-Hydroxy-3-methyl-2-oxopentanoate. Reaction R05069.
4) (R)-3-Hydroxy-3-methyl-2-oxopentanoate => (R)-2,3-Dihydroxy-3-methylpentanoate. Reaction R05068.
5) (R)-2,3-Dihydroxy-3-methylpentanoate <=> (S)-3-Methyl-2-oxopentanoic acid. (R)-2,3-Dihydroxy-3-methylpentanoate <=> (S)-3-Methyl-2-oxopentanoic acid + H2O (R05070, EC 4.2.1.9). Catalysed by dihydroxy-acid dehydratase: 133819764.
6) (S)-3-Methyl-2-oxopentanoic acid <=> L-Isoleucine. L-Isoleucine + 2-Oxoglutarate <=> (S)-3-Methyl-2-oxopentanoic acid + L-Glutamate (R02199, EC 2.6.1.42). Catalysed by branched-chain amino acid aminotransferase: 133817448.

Reaction sequence 30 (genes listed for only part of it)
1) 3-Methyl-2-oxobutanoic acid + Acetyl-CoA <=> alpha-Isopropylmalate. alpha-Isopropylmalate + CoA <=> Acetyl-CoA + 3-Methyl-2-oxobutanoic acid + H2O (R01213, EC 2.3.3.13). Catalysed by 2-isopropylmalate synthase: 133818731.
2) alpha-Isopropylmalate => (2R,3S)-3-Isopropylmalate. alpha-Isopropylmalate <=> 2-Isopropylmaleate + H2O (R03968, EC 4.2.1.33). Catalysed by 3-isopropylmalate/(R)-2-methylmalate dehydratase large subunit: 133819680; 3-isopropylmalate/(R)-2-methylmalate dehydratase small subunit: 133778139. Then: (2R,3S)-3-Isopropylmalate <=> 2-Isopropylmaleate + H2O (R04001, EC 4.2.1.33). Catalysed by 3-isopropylmalate/(R)-2-methylmalate dehydratase large subunit: 133819680; 3-isopropylmalate/(R)-2-methylmalate dehydratase small subunit: 133778139.
3) (2R,3S)-3-Isopropylmalate <=> 4-Methyl-2-oxopentanoate. Reaction R04426 then R01652.

Reaction sequence 31
1) sn-Glycerol 3-phosphate <=> 1-Acyl-sn-glycerol 3-phosphate. sn-Glycerol 3-phosphate + Acyl-CoA <=> 1-Acyl-sn-glycerol 3-phosphate + CoA (R00851, EC 2.3.1.15). Catalysed by glycerol-3-phosphate O-acyltransferase: 133777777.
2) 1-Acyl-sn-glycerol 3-phosphate <=> Phosphatidate. Phosphatidate + CoA <=> 1-Acyl-sn-glycerol 3-phosphate + Acyl-CoA (R02241, EC 2.3.1.51). Catalysed by lysocardiolipin and lysophospholipid acyltransferase: 133807267; TAG lipase / steryl ester hydrolase / phospholipase A2 / LPA acyltransferase: 133831589.
3) Phosphatidate <=> 1,2-Diacyl-sn-glycerol. Phosphatidate + H2O <=> 1,2-Diacyl-sn-glycerol + Orthophosphate (R02239, EC 3.1.3.4). Catalysed by diacylglycerol diphosphate phosphatase / phosphatidate phosphatase: 133821871, 133821872.
4) 1,2-Diacyl-sn-glycerol <=> Triacylglycerol. Triacylglycerol + CoA <=> 1,2-Diacyl-sn-glycerol + Acyl-CoA (R02251, EC 2.3.1.20). Catalysed by diacylglycerol O-acyltransferase 1: 133797239; diacylglycerol O-acyltransferase 2, plant: 133812960; diacylglycerol O-acyltransferase 3, plant: 133819538.

Reaction sequence 32 (genes listed for only part of it)
1) D-Fructose 6-phosphate <=> D-Glucosamine 6-phosphate. L-Glutamine + D-Fructose 6-phosphate <=> L-Glutamate + D-Glucosamine 6-phosphate (R00768, EC 2.6.1.16). Catalysed by glutamine---fructose-6-phosphate transaminase (isomerizing): 133790487.
2) D-Glucosamine 6-phosphate <=> N-Acetyl-D-glucosamine 6-phosphate. Acetyl-CoA + D-Glucosamine 6-phosphate <=> CoA + N-Acetyl-D-glucosamine 6-phosphate (R02058, EC 2.3.1.4). Catalysed by glucosamine-phosphate N-acetyltransferase: 133831353.
3) N-Acetyl-D-glucosamine 6-phosphate <=> N-Acetyl-alpha-D-glucosamine 1-phosphate (R08193, EC 5.4.2.3). Catalysed by phosphoacetylglucosamine mutase: 133807115.
4) N-Acetyl-alpha-D-glucosamine 1-phosphate <=> UDP-N-acetyl-alpha-D-glucosamine. Reaction R00416.

Reaction sequence 33
1) D-Glucose 1-phosphate <=> UDP-glucose. UTP + D-Glucose 1-phosphate <=> Diphosphate + UDP-glucose (R00289, EC 2.7.7.9). Catalysed by UTP--glucose-1-phosphate uridylyltransferase: 133818654; UTP---glucose-1-phosphate uridylyltransferase: 133798239.
2) UDP-glucose <=> UDP-6-sulfoquinovose. UDP-glucose + Sulfite <=> UDP-6-sulfoquinovose + H2O (R05775, EC 3.13.1.1). Catalysed by UDP-sulfoquinovose synthase: 133807160.
3) UDP-6-sulfoquinovose + 1,2-Diacyl-sn-glycerol <=> Sulfoquinovosyldiacylglycerol. UDP-6-sulfoquinovose + 1,2-Diacyl-sn-glycerol <=> Sulfoquinovosyldiacylglycerol + UDP (R06867). Catalysed by sulfoquinovosyltransferase: 133801155.

Reaction sequence 34
1) L-Arginine <=> L-Ornithine. L-Arginine + H2O <=> L-Ornithine + Urea (R00551, EC 3.5.3.1). Catalysed by arginase: 133797651.
2) L-Ornithine <=> Putrescine. L-Ornithine <=> Putrescine + CO2 (R00670, EC 4.1.1.17). Catalysed by ornithine decarboxylase: 133804225.

Reaction sequence 35
1) L-Glutamate <=> gamma-L-Glutamyl-L-cysteine. ATP + L-Glutamate + L-Cysteine <=> ADP + Orthophosphate + gamma-L-Glutamyl-L-cysteine (R00894, EC 6.3.2.2). Catalysed by glutamate---cysteine ligase: 133778410.
2) gamma-L-Glutamyl-L-cysteine <=> Glutathione. ATP + gamma-L-Glutamyl-L-cysteine + Glycine <=> ADP + Orthophosphate + Glutathione (R00497, EC 6.3.2.3). Catalysed by glutathione synthase: 133790865.

Reaction sequence 36
1) Sphingosine <=> Sphingosine 1-phosphate. Sphingosine + ATP <=> Sphingosine 1-phosphate + ADP (R01926, EC 2.7.1.91). Catalysed by sphingosine kinase: 133794155.
2) Sphingosine 1-phosphate <=> Ethanolamine phosphate. Sphingosine 1-phosphate <=> Ethanolamine phosphate + Hexadecenal (R06516, EC 4.1.2.27). Catalysed by sphinganine-1-phosphate aldolase: 133822451.

Reaction sequence 37 (genes listed for only part of it)
1) Ethanolamine <=> Ethanolamine phosphate. ATP + Ethanolamine <=> ADP + Ethanolamine phosphate (R01468, EC 2.7.1.82). Catalysed by ethanolamine kinase: 133782672; choline/ethanolamine kinase: 133804982.
2) Ethanolamine phosphate <=> CDP-ethanolamine. Reaction R02038.
3) CDP-ethanolamine <=> Phosphatidylethanolamine. CDP-ethanolamine + 1,2-Diacyl-sn-glycerol <=> CMP + Phosphatidylethanolamine (R02057, EC 2.7.8.1). Catalysed by ethanolaminephosphotransferase: 133781943.

Reaction sequence 38 (genes listed for only part of it)
1) Palmitoyl-CoA + L-Serine <=> 3-Dehydrosphinganine. Reaction R01281.
2) 3-Dehydrosphinganine <=> Sphinganine. Sphinganine + NADP+ <=> 3-Dehydrosphinganine + NADPH + H+ (R02978, EC 1.1.1.102). Catalysed by 3-dehydrosphinganine reductase: 133794526.
3) Sphinganine <=> Dihydroceramide. Reaction R06517.
4) Dihydroceramide <=> N-Acylsphingosine. Dihydroceramide + 2 Ferrocytochrome b5 + Oxygen + 2 H+ <=> N-Acylsphingosine + 2 Ferricytochrome b5 + 2 H2O (R06519, EC 1.14.19.17). Catalysed by sphingolipid 4-desaturase/C4-monooxygenase: 133802402.

Reaction sequence 39 (genes listed for only part of it)
1) Octanoyl-[acp] <=> [Lipoyl-carrier protein E2]-N6-octanoyl-L-lysine. Octanoyl-[acp] + Lipoyl-carrier protein E2 <=> [Lipoyl-carrier protein E2]-N6-octanoyl-L-lysine + Acyl-carrier protein (R12427, EC 2.3.1.181). Catalysed by lipoyl(octanoyl) transferase: 133798653.
2) [Lipoyl-carrier protein E2]-N6-octanoyl-L-lysine <=> Enzyme N6-(dihydrolipoyl)lysine. Reaction R12423.
3) From the substrate of step 1: Octanoyl-[acp] <=> [Glycine cleavage system H]-N6-octanoyl-L-lysine. Octanoyl-[acp] + Glycine cleavage system H <=> [Glycine cleavage system H]-N6-octanoyl-L-lysine + Acyl-carrier protein (R12428, EC 2.3.1.181). Catalysed by lipoyl(octanoyl) transferase: 133798653; lipoyl(octanoyl) transferase 2: 133790307.
4) [Glycine cleavage system H]-N6-octanoyl-L-lysine <=> Dihydrolipoylprotein. Reaction R12424.

Reaction sequence 40
1) GDP-mannose <=> GDP-4-dehydro-6-deoxy-D-mannose. GDP-mannose <=> GDP-4-dehydro-6-deoxy-D-mannose + H2O (R00888, EC 4.2.1.47). Catalysed by GDPmannose 4,6-dehydratase: 133824843.
2) GDP-4-dehydro-6-deoxy-D-mannose <=> GDP-L-fucose. GDP-L-fucose + NADP+ <=> GDP-4-dehydro-6-deoxy-D-mannose + NADPH + H+ (R05692, EC 1.1.1.271). Catalysed by GDP-L-fucose synthase: 133783004.

Reaction sequence 41
1) L-Fucose <=> L-Fucose 1-phosphate. ATP + L-Fucose <=> ADP + L-Fucose 1-phosphate (R03161, EC 2.7.1.52). Catalysed by fucokinase / fucose-1-phosphate guanylyltransferase: 133797466.
2) L-Fucose 1-phosphate <=> GDP-L-fucose. GTP + L-Fucose 1-phosphate <=> Diphosphate + GDP-L-fucose (R01951, EC 2.7.7.30). Catalysed by fucokinase / fucose-1-phosphate guanylyltransferase: 133797466.

Reaction sequence 42
1) GTP <=> Formamidopyrimidine nucleoside triphosphate. GTP + H2O <=> Formamidopyrimidine nucleoside triphosphate (R00428, EC 3.5.4.16). Catalysed by GTP cyclohydrolase IA: 133782320.
2) Formamidopyrimidine nucleoside triphosphate <=> 2,5-Diaminopyrimidine nucleoside triphosphate. Formamidopyrimidine nucleoside triphosphate + H2O <=> 2,5-Diaminopyrimidine nucleoside triphosphate + Formate (R05046, EC 3.5.4.16). Catalysed by GTP cyclohydrolase IA: 133782320.
3) 2,5-Diaminopyrimidine nucleoside triphosphate <=> 2,5-Diamino-6-(5'-triphosphoryl-3',4'-trihydroxy-2'-oxopentyl)-amino-4-oxopyrimidine (R05048, EC 3.5.4.16). Catalysed by GTP cyclohydrolase IA: 133782320.

Name of this pathway: Metabolic pathways - Humulus lupulus (common hop)
KEGG pathway hlp01100
